Organism: Drosophila melanogaster
Category: Metabolic

Steps:
1. NADH + Dihydroxyacetone phosphate + Hydrogen Ion => NAD + Glycerol 3-phosphate; catalysed by Glycerol-3-phosphate dehydrogenase [NAD(+)], cytoplasmic (Gpdh)
2. Myristoleoyl-CoA + Glycerol 3-phosphate => Coenzyme A + LPA(14:1(9Z)/0:0); catalysed by BcDNA.GH07066 (mino)
3. Transport: LPA(14:1(9Z)/0:0) [Mitochondrial Outer Membrane] => LPA(14:1(9Z)/0:0) [Endoplasmic Reticulum Membrane]
4. LPA(14:1(9Z)/0:0) + cis-Vaccenoyl-CoA => Coenzyme A + PA(14:1(9Z)/18:1(11Z)); catalysed by 1-acyl-sn-glycerol-3-phosphate acyltransferase (Agpat1)
5. Water + PA(14:1(9Z)/18:1(11Z)) => DG(14:1(9Z)/18:1(11Z)/0:0) + Phosphate; catalysed by Phosphatidate phosphatase (wun)
6. Arachidonyl-CoA + DG(14:1(9Z)/18:1(11Z)/0:0) => Coenzyme A + TG(14:1(9Z)/18:1(11Z)/20:4(5Z,8Z,11Z,14Z)); catalysed by O-acyltransferase (CG8112)

Linked pathways:
Glycolysis via Dihydroxyacetone phosphate

Proteins:
Putative phosphatidate phosphatase (wun, Q9V576); BcDNA.GH07066 (mino, Q9Y137); O-acyltransferase (CG8112, Q8MYW9); 1-acyl-sn-glycerol-3-phosphate acyltransferase (Agpat1, Q9VYJ4); Glycerol-3-phosphate dehydrogenase [NAD(+)], cytoplasmic (Gpdh, Q9VML0)

Metabolites:
Arachidonyl-CoA; Coenzyme A; DG(14:1(9Z)/18:1(11Z)/0:0); Dihydroxyacetone phosphate; Glycerol 3-phosphate; Hydrogen Ion; LPA(14:1(9Z)/0:0); Myristoleoyl-CoA; NAD; NADH; PA(14:1(9Z)/18:1(11Z)); Phosphate; TG(14:1(9Z)/18:1(11Z)/20:4(5Z,8Z,11Z,14Z)); Water; cis-Vaccenoyl-CoA

Summary:
A triglyceride (TG, triacylglycerol, TAG, or triacylglyceride) is an ester derived from glycerol and three fatty acids. Triglycerides are the main constituents of body fat in humans and other animals, as well as vegetable fat (Wikipedia). De novo biosynthesis of triglycerides is also known as the phosphatidic acid pathway. All membrane-localized enzymes are coloured dark green in the image. First, dihydroxyacetone phosphate (or glycerone phosphate) from glycolysis is used by the cytoplasmic enzyme glycerol-3-phosphate dehydrogenase [NAD(+)] to synthesize sn-glycerol 3-phosphate. Second, the mitochondrial outer membrane enzyme glycerol-3-phosphate acyltransferase esterifies an acyl-group to the sn-1 position of sn-glycerol 3-phosphate to form 1-acyl-sn-glycerol 3-phosphate (lysophosphatidic acid or LPA). The next three steps are localized to the endoplasmic reticulum membrane. The enzyme 1-acyl-sn-glycerol-3-phosphate acyltransferase converts LPA into phosphatidic acid (1,2-diacyl-sn-glycerol 3-phosphate) by esterifying an acyl-group to the sn-2 position of the glycerol backbone. Next, phosphatidate phosphatase catalyzes the conversion of phosphatidic acid into diacylglycerol. Last, the enzyme diacylglycerol O-acyltransferase synthesizes triacylglycerol from diacylglycerol and a fatty acyl-CoA.

Pathway: De Novo Triacylglycerol Biosynthesis TG(14:1(9Z)/18:1(11Z)/20:4(5Z,8Z,11Z,14Z)) (SMP0095859, PW096882)